One subsystem of Escherichia coli str. K-12 substr. MG1655 (brsynth/rpExtractSink), a genome-scale metabolic model of Escherichia coli K-12: 3 reactions and 3 genes.
The model file names no subsystems; reactions are grouped by the subsystem or pathway that their identifiers have in BiGG, VMH, KEGG or MetaCyc, so a group may be only a fragment of its pathway.

1. R481280C8, EC 2.5.1.17
   H(+) + cob(I)inamide + ATP <-> triphosphate + Adenosyl cobinamide  (cytoplasm)
   Genes: BTUR_ECOLI

2. R5B05460D, EC 2.7.7.62
   H(+) + GTP + adenosylcob(III)inamide phosphate -> diphosphate + adenosylcob(III)inamide-GDP  (cytoplasm)
   Genes: COBU_ECOLI

3. RBC409419, EC 2.4.2.21
   5,6-dimethylbenzimidazole + nicotinate beta-D-ribonucleotide -> H(+) + alpha-ribazole 5'-phosphate + nicotinate  (cytoplasm)
   Genes: COBT_ECOLI

Subsystem: metacyc:adenosylcobalamin salvage from cobinamide II